Fatty acid synthesis in Fusobacterium nucleatum
Subsystem of Fusobacterium nucleatum subsp nucleatum ATCC 25586 (Bhagyasri20/ScRNA_seq), a genome-scale metabolic model of Fusobacterium nucleatum. It holds 76 reactions and 8 genes.
The model file names no subsystems; reactions are grouped by the subsystem or pathway that their identifiers have in BiGG, VMH, KEGG or MetaCyc, so a group may be only a fragment of its pathway.

reaction | equation | compartment | EC | gene rule | PMID
FACOAL160i: C160 Fatty Acid Activation | ATP-energy + CoA + Hexadecanoate (n-C16:0) -> AMP + Palmityl-CoA + Diphosphate | cytosol | - | 68766.4.peg.976 | -
FACOAL180i: C180 Fatty Acid Activation | ATP-energy + CoA + Octadecanoate (n-C18:0) -> AMP + Diphosphate + Stearoyl-CoA (n-C18:0CoA) | cytosol | - | 68766.4.peg.976 | -
FACOAL181i: C181 Fatty Acid Activation | ATP-energy + CoA + Octadecenoate (N-C18:1) -> AMP + Octadecenoyl-CoA (n-C18:1CoA) + Diphosphate | cytosol | - | 68766.4.peg.976 | -
ECOAH1R: 3-hydroxyacyl-CoA ((R)-3-hydroxybutanoyl-CoA) | (R)-3-hydroxybutanoyl-CoA(4-) <-> Crotonoyl-CoA(4-) + H2O | cytosol | - | 68766.4.peg.1124 | -
3OAS10M11: 10-methyl-undecanoyl-ACPmalonyl-[acyl-carrier-protein] C-acyltransferase (decarboxylating) | 10-methyl-undecanoyl-ACP + H+ + Malonyl-[acyl-carrier protein] -> 12-methyl-3-oxo-tridecanoyl-ACP + Acyl carrier protein + CO2 | cytosol | - | 68766.4.peg.415 and 68766.4.peg.418 | -
3OAR12M13: 12-methyl-3-oxo-tridecanoyl-ACPNADP+ oxidoreductase | 12-methyl-3-oxo-tridecanoyl-ACP + H+ + NADPH <-> 12-methyl-3-hydroxy-tridecanoyl-ACP + NADP+ | cytosol | - | 68766.4.peg.1004 or 68766.4.peg.487 or 68766.4.peg.684 | -
3HAD12M13: 12-methyl-3-hydroxy-tridecanoyl-ACP hydro-lyase | 12-methyl-3-hydroxy-tridecanoyl-ACP -> 12-methyl-trans-tridec-2-enoyl-ACP + H2O | cytosol | - | 68766.4.peg.762 | -
3OAS12M13: 12-methyl-tridecanoyl-ACPmalonyl-[acyl-carrier-protein] C-acyltransferase (decarboxylating) | 12-methyl-tridecanoyl-ACP + H+ + Malonyl-[acyl-carrier protein] -> 14-methyl-3-oxo-pentadecanoyl-ACP + Acyl carrier protein + CO2 | cytosol | - | 68766.4.peg.415 and 68766.4.peg.418 | -
3OAR14M15: 14-methyl-3-oxo-pentadecanoyl-ACPNADP+ oxidoreductase | 14-methyl-3-oxo-pentadecanoyl-ACP + H+ + NADPH <-> 14-methyl-3-hydroxy-pentadecanoyl-ACP + NADP+ | cytosol | - | 68766.4.peg.1004 or 68766.4.peg.487 or 68766.4.peg.684 | -
3HAD14M15: 14-methyl-3-hydroxy-pentadecanoyl-ACP hydro-lyase | 14-methyl-3-hydroxy-pentadecanoyl-ACP -> 14-methyl-trans-pentadec-2-enoyl-ACP + H2O | cytosol | - | 68766.4.peg.762 | -
3OAS2M3: 2-methylpropionyl-ACPmalonyl-[acyl-carrier-protein] C-acyltransferase (decarboxylating) | 2-methylpropionyl-ACP,isobutyryl-ACP + H+ + Malonyl-[acyl-carrier protein] -> 4-methyl-3-oxo-pentanoyl-ACP + Acyl carrier protein + CO2 | cytosol | - | 68766.4.peg.415 and 68766.4.peg.418 | -
3OAR4M5: 4-methyl-3-oxo-pentanoyl-ACPNADP+ oxidoreductase | 4-methyl-3-oxo-pentanoyl-ACP + H+ + NADPH <-> 4-methyl-3-hydroxy-pentanoyl-ACP + NADP+ | cytosol | - | 68766.4.peg.1004 or 68766.4.peg.487 or 68766.4.peg.684 | -
3HAD4M5: 4-methyl-3-hydroxy-pentanoyl-ACP hydro-lyase | 4-methyl-3-hydroxy-pentanoyl-ACP -> 4-methyl-trans-pent-2-enoyl-ACP + H2O | cytosol | - | 68766.4.peg.762 | -
3OAS3M4: 3-methylbutanoyl-ACPmalonyl-[acyl-carrier-protein] C-acyltransferase (decarboxylating) | 3-methylbutanoyl-ACP,isovaleryl-ACP + H+ + Malonyl-[acyl-carrier protein] -> 5-methyl-3-oxo-hexanoyl-ACP + Acyl carrier protein + CO2 | cytosol | - | 68766.4.peg.415 and 68766.4.peg.418 | -
3OAR5M6: 5-methyl-3-oxo-hexanoyl-ACPNADP+ oxidoreductase | 5-methyl-3-oxo-hexanoyl-ACP + H+ + NADPH <-> 5-methyl-3-hydroxy-hexanoyl-ACP + NADP+ | cytosol | - | 68766.4.peg.1004 or 68766.4.peg.487 or 68766.4.peg.684 | -
3HAD5M6: 5-methyl-3-hydroxy-hexanoyl-ACP hydro-lyase | 5-methyl-3-hydroxy-hexanoyl-ACP -> 5-methyl-trans-hex-2-enoyl-ACP + H2O | cytosol | - | 68766.4.peg.762 | -
EAR5M6: 5mthex2eACP[c][e]:nad[c]P+ oxidoreductase (A-specific) | 5-methyl-trans-hex-2-enoyl-ACP + H+ + NADPH -> 5-methyl-hexanoyl-ACP + NADP+ | cytosol | - | - | -
3OAS5M6: 5-methyl-hexanoyl-ACPmalonyl-[acyl-carrier-protein] C-acyltransferase (decarboxylating) | 5-methyl-hexanoyl-ACP + H+ + Malonyl-[acyl-carrier protein] -> 7-methyl-3-oxo-octanoyl-ACP + Acyl carrier protein + CO2 | cytosol | - | 68766.4.peg.415 and 68766.4.peg.418 | -
3OAR7M8: 7-methyl-3-oxo-octanoyl-ACPNADP+ oxidoreductase | 7-methyl-3-oxo-octanoyl-ACP + H+ + NADPH <-> 7-methyl-3-hydroxy-octanoyl-ACP + NADP+ | cytosol | - | 68766.4.peg.1004 or 68766.4.peg.487 or 68766.4.peg.684 | -
3HAD7M8: 7-methyl-3-hydroxy-octanoyl-ACP hydro-lyase | 7-methyl-3-hydroxy-octanoyl-ACP -> 7-methyl-trans-oct-2-enoyl-ACP + H2O | cytosol | - | 68766.4.peg.762 | -
EAR7M8: 7mtoct2eACP[c][e]:nad[c]P+ oxidoreductase (A-specific) | 7-methyl-trans-oct-2-enoyl-ACP + H+ + NADPH -> 7-methyl-octanoyl-ACP + NADP+ | cytosol | - | - | -
3OAS7M8: 7-methyl-octanoyl-ACPmalonyl-[acyl-carrier-protein] C-acyltransferase (decarboxylating) | 7-methyl-octanoyl-ACP + H+ + Malonyl-[acyl-carrier protein] -> 9-methyl-3-oxo-decanoyl-ACP + Acyl carrier protein + CO2 | cytosol | - | 68766.4.peg.415 and 68766.4.peg.418 | -
3OAR9M10: 9-methyl-3-oxo-decanoyl-ACPNADP+ oxidoreductase | 9-methyl-3-oxo-decanoyl-ACP + H+ + NADPH <-> 9-methyl-3-hydroxy-decanoyl-ACP + NADP+ | cytosol | - | 68766.4.peg.1004 or 68766.4.peg.487 or 68766.4.peg.684 | -
3HAD9M10: 9-methyl-3-hydroxy-decanoyl-ACP hydro-lyase | 9-methyl-3-hydroxy-decanoyl-ACP -> 9-methyl-trans-dec-2-enoyl-ACP + H2O | cytosol | - | 68766.4.peg.762 | -
EAR9M10: 9mtdec2eACP[c][e]:nad[c]P+ oxidoreductase (A-specific | 9-methyl-trans-dec-2-enoyl-ACP + H+ + NADPH -> 9-methyl-decanoyl-ACP + NADP+ | cytosol | - | - | -
3OAS9M10: 9-methyl-decanoyl-ACPmalonyl-[acyl-carrier-protein] C-acyltransferase (decarboxylating) | 9-methyl-decanoyl-ACP + H+ + Malonyl-[acyl-carrier protein] -> 11-methyl-3-oxo-dodecanoyl-ACP + Acyl carrier protein + CO2 | cytosol | - | 68766.4.peg.415 and 68766.4.peg.418 | -
3OAR11M12: 11-methyl-3-oxo-dodecanoyl-ACPNADP+ oxidoreductase | 11-methyl-3-oxo-dodecanoyl-ACP + H+ + NADPH <-> 11-methyl-3-hydroxy-dodecanoyl-ACP + NADP+ | cytosol | - | 68766.4.peg.1004 or 68766.4.peg.487 or 68766.4.peg.684 | -
3HAD11M12: 11-methyl-3-hydroxy-dodecanoyl-ACP hydro-lyase | 11-methyl-3-hydroxy-dodecanoyl-ACP -> 11-methyl-trans-dodec-2-enoyl-ACP + H2O | cytosol | - | 68766.4.peg.762 | -
EAR11M12: 11mtddec2eACP[c][e]:nad[c]P+ oxidoreductase (A-specific) | 11-methyl-trans-dodec-2-enoyl-ACP + H+ + NADPH -> 11-methyl-dodecanoyl-ACP + NADP+ | cytosol | - | - | -
3OAS11M12: 11-methyl-dodecanoyl-ACPmalonyl-[acyl-carrier-protein] C-acyltransferase (decarboxylating) | 11-methyl-dodecanoyl-ACP + H+ + Malonyl-[acyl-carrier protein] -> 13-methyl-3-oxo-tetra-decanoyl-ACP + Acyl carrier protein + CO2 | cytosol | - | 68766.4.peg.415 and 68766.4.peg.418 | -
3OAR13M14: 13-methyl-3-oxo-tetra-decanoyl-ACPNADP+ oxidoreductase | 13-methyl-3-oxo-tetra-decanoyl-ACP + H+ + NADPH <-> 13-methyl-3-hydroxy-tetra-decanoyl-ACP + NADP+ | cytosol | - | 68766.4.peg.1004 or 68766.4.peg.487 or 68766.4.peg.684 | -
3HAD13M14: 13-methyl-3-hydroxy-tetra-decanoyl-ACP hydro-lyase | 13-methyl-3-hydroxy-tetra-decanoyl-ACP -> 13-methyl-trans-tetra-dec-2-enoyl-ACP + H2O | cytosol | - | 68766.4.peg.762 | -
EAR13M14: 13mtmrs2eACP[c][e]:nad[c]P+ oxidoreductase (A-specific) | 13-methyl-trans-tetra-dec-2-enoyl-ACP + H+ + NADPH -> 13-methyl-tetra-decanoyl-ACP + NADP+ | cytosol | - | - | -
3OAS13M14: 13-methyl-tetra-decanoyl-ACPmalonyl-[acyl-carrier-protein] C-acyltransferase (decarboxylating) | 13-methyl-tetra-decanoyl-ACP + H+ + Malonyl-[acyl-carrier protein] -> 15-methyl-3-oxo-hexa-decanoyl-ACP + Acyl carrier protein + CO2 | cytosol | - | 68766.4.peg.415 and 68766.4.peg.418 | -
3OAR15M16: 15-methyl-3-oxo-hexa-decanoyl-ACPNADP+ oxidoreductase | 15-methyl-3-oxo-hexa-decanoyl-ACP + H+ + NADPH <-> 15-methyl-3-hydroxy-hexa-decanoyl-ACP + NADP+ | cytosol | - | 68766.4.peg.1004 or 68766.4.peg.487 or 68766.4.peg.684 | -
3HAD15M16: 15-methyl-3-hydroxy-hexa-decanoyl-ACP hydro-lyase | 15-methyl-3-hydroxy-hexa-decanoyl-ACP -> 15-methyl-trans-hexa-dec-2-enoyl-ACP + H2O | cytosol | - | 68766.4.peg.762 | -
EAR15M16x: 15-methyl-trans-hexa-dec-2-enoyl-ACPNAD+ oxidoreductase (A-specific) | 15-methyl-trans-hexa-dec-2-enoyl-ACP + H+ + NADH -> 15-methyl-hexa-decanoyl-ACP + NAD+ | cytosol | - | - | -
3OAS4M3O6: 4-methyl-3-oxo-hexanoyl-ACPmalonyl-[acyl-carrier-protein] C-acyltransferase (decarboxylating) | 2-methylbutanoyl-ACP,2-methylbutyryl-ACP + H+ + Malonyl-[acyl-carrier protein] -> 4-methyl-3-oxo-hexanoyl-ACP + Acyl carrier protein + CO2 | cytosol | - | 68766.4.peg.415 and 68766.4.peg.418 | -
3OAR4M6: 4-methyl-3-oxo-hexanoyl-ACPNADP+ oxidoreductase | 4-methyl-3-oxo-hexanoyl-ACP + H+ + NADPH <-> 4-methyl-3-hydroxy-hexanoyl-ACP + NADP+ | cytosol | - | 68766.4.peg.1004 or 68766.4.peg.487 or 68766.4.peg.684 | -
3HAD4M6: 4-methyl-3-hydroxy-hexanoyl-ACP hydro-lyase | 4-methyl-3-hydroxy-hexanoyl-ACP -> 4-methyl-trans-hex-2-enoyl-ACP + H2O | cytosol | - | 68766.4.peg.762 | -
EAR4M6x: 4-methyl-trans-hex-2-enoyl-ACPNAD+ oxidoreductase (A-specific) | 4-methyl-trans-hex-2-enoyl-ACP + H+ + NADH -> 4-methyl-hexanoyl-ACP + NAD+ | cytosol | - | - | -
3OAS4M6: 4-methyl-hexanoyl-ACPmalonyl-[acyl-carrier-protein] C-acyltransferase (decarboxylating) | 4-methyl-hexanoyl-ACP + H+ + Malonyl-[acyl-carrier protein] -> 6-methyl-3-oxo-octanoyl-ACP + Acyl carrier protein + CO2 | cytosol | - | 68766.4.peg.415 and 68766.4.peg.418 | -
3OAR6M8: 6-methyl-3-oxo-octanoyl-ACPNADP+ oxidoreductase | 6-methyl-3-oxo-octanoyl-ACP + H+ + NADPH <-> 6-methyl-3-hydroxy-octanoyl-ACP + NADP+ | cytosol | - | 68766.4.peg.1004 or 68766.4.peg.487 or 68766.4.peg.684 | -
3HAD6M8: 6-methyl-3-hydroxy-octanoyl-ACP hydro-lyase | 6-methyl-3-hydroxy-octanoyl-ACP -> 6-methyl-trans-oct-2-enoyl-ACP + H2O | cytosol | - | 68766.4.peg.762 | -
EAR6M8x: 6-methyl-trans-oct-2-enoyl-ACPNAD+ oxidoreductase (A-specific) | 6-methyl-trans-oct-2-enoyl-ACP + H+ + NADH -> 6-methyl-octanoyl-ACP + NAD+ | cytosol | - | - | -
3OAS6M8: 6-methyl-octanoyl-ACPmalonyl-[acyl-carrier-protein] C-acyltransferase (decarboxylating) | 6-methyl-octanoyl-ACP + H+ + Malonyl-[acyl-carrier protein] -> 8-methyl-3-oxo-decanoyl-ACP + Acyl carrier protein + CO2 | cytosol | - | 68766.4.peg.415 and 68766.4.peg.418 | -
3OAR8M10: 8-methyl-3-oxo-decanoyl-ACPNADP+ oxidoreductase | 8-methyl-3-oxo-decanoyl-ACP + H+ + NADPH <-> 8-methyl-3-hydroxy-decanoyl-ACP + NADP+ | cytosol | - | 68766.4.peg.1004 or 68766.4.peg.487 or 68766.4.peg.684 | -
3HAD8M10: 8-methyl-3-hydroxy-decanoyl-ACP hydro-lyase | 8-methyl-3-hydroxy-decanoyl-ACP -> 8-methyl-trans-dec-2-enoyl-ACP + H2O | cytosol | - | 68766.4.peg.762 | -
EAR8M10x: 8-methyl-trans-dec-2-enoyl-ACPNAD+ oxidoreductase (A-specific) | 8-methyl-trans-dec-2-enoyl-ACP + H+ + NADH -> 8-methyl-decanoyl-ACP + NAD+ | cytosol | - | - | -
3OAS8M10: 8-methyl-decanoyl-ACPmalonyl-[acyl-carrier-protein] C-acyltransferase (decarboxylating) | 8-methyl-decanoyl-ACP + H+ + Malonyl-[acyl-carrier protein] -> 10-methyl-3-oxo-dodecanoyl-ACP + Acyl carrier protein + CO2 | cytosol | - | 68766.4.peg.415 and 68766.4.peg.418 | -
3OAR10M12: 10-methyl-3-oxo-dodecanoyl-ACPNADP+ oxidoreductase | 10-methyl-3-oxo-dodecanoyl-ACP + H+ + NADPH <-> 10-methyl-3-hydroxy-dodecanoyl-ACP + NADP+ | cytosol | - | 68766.4.peg.1004 or 68766.4.peg.487 or 68766.4.peg.684 | -
3HAD10M12: 10-methyl-3-hydroxy-dodecanoyl-ACP hydro-lyase | 10-methyl-3-hydroxy-dodecanoyl-ACP -> 10-methyl-trans-dodec-2-enoyl-ACP + H2O | cytosol | - | 68766.4.peg.762 | -
EAR10M12x: 10-methyl-trans-dodec-2-enoyl-ACPNAD+ oxidoreductase (A-specific) | 10-methyl-trans-dodec-2-enoyl-ACP + H+ + NADH -> 10-methyl-dodecanoyl-ACP + NAD+ | cytosol | - | - | -
3OAS10M12: 10-methyl-dodecanoyl-ACPmalonyl-[acyl-carrier-protein] C-acyltransferase (decarboxylating) | 10-methyl-dodecanoyl-ACP + H+ + Malonyl-[acyl-carrier protein] -> 12-methyl-3-oxo-tetra-decanoyl-ACP + Acyl carrier protein + CO2 | cytosol | - | 68766.4.peg.415 and 68766.4.peg.418 | -
3OAR12M14: 12-methyl-3-oxo-tetra-decanoyl-ACPNADP+ oxidoreductase | 12-methyl-3-oxo-tetra-decanoyl-ACP + H+ + NADPH <-> 12-methyl-3-hydroxy-tetra-decanoyl-ACP + NADP+ | cytosol | - | 68766.4.peg.1004 or 68766.4.peg.487 or 68766.4.peg.684 | -
3HAD12M14: 12-methyl-3-hydroxy-tetra-decanoyl-ACP hydro-lyase | 12-methyl-3-hydroxy-tetra-decanoyl-ACP -> 12-methyl-trans-tetra-dec-2-enoyl-ACP + H2O | cytosol | - | 68766.4.peg.762 | -
EAR12M14x: 12-methyl-trans-tetra-dec-2-enoyl-ACPNAD+ oxidoreductase (A-specific) | 12-methyl-trans-tetra-dec-2-enoyl-ACP + H+ + NADH -> 12-methyl-tetra-decanoyl-ACP + NAD+ | cytosol | - | - | -
3OAS12M14: 12-methyl-tetra-decanoyl-ACPmalonyl-[acyl-carrier-protein] C-acyltransferase (decarboxylating) | 12-methyl-tetra-decanoyl-ACP + H+ + Malonyl-[acyl-carrier protein] -> 14-methyl-3-oxo-hexa-decanoyl-ACP + Acyl carrier protein + CO2 | cytosol | - | 68766.4.peg.415 and 68766.4.peg.418 | -
3OAR14M16: 14-methyl-3-oxo-hexa-decanoyl-ACPNADP+ oxidoreductase | 14-methyl-3-oxo-hexa-decanoyl-ACP + H+ + NADPH <-> 14-methyl-3-hydroxy-hexa-decanoyl-ACP + NADP+ | cytosol | - | 68766.4.peg.1004 or 68766.4.peg.487 or 68766.4.peg.684 | -
3HAD14M16: 14-methyl-3-hydroxy-hexa-decanoyl-ACP hydro-lyase | 14-methyl-3-hydroxy-hexa-decanoyl-ACP -> 14-methyl-trans-hexa-dec-2-enoyl-ACP + H2O | cytosol | - | 68766.4.peg.762 | -
EAR14M16: 14mtpalm2eACP[c][e]:nad[c]P+ oxidoreductase (A-specific) | 14-methyl-trans-hexa-dec-2-enoyl-ACP + H+ + NADPH -> 14-methyl-hexa-decanoyl-ACP + NADP+ | cytosol | - | - | -
3OAS4M5: 4-methyl-pentanoyl-ACPmalonyl-[acyl-carrier-protein] C-acyltransferase (decarboxylating) | 4-methyl-pentanoyl-ACP + H+ + Malonyl-[acyl-carrier protein] -> 6-methyl-3-oxo-heptanoyl-ACP + Acyl carrier protein + CO2 | cytosol | - | 68766.4.peg.415 and 68766.4.peg.418 | -
3OAR6M7: 6-methyl-3-oxo-heptanoyl-ACPNADP+ oxidoreductase | 6-methyl-3-oxo-heptanoyl-ACP + H+ + NADPH <-> 6-methyl-3-hydroxy-heptanoyl-ACP + NADP+ | cytosol | - | 68766.4.peg.1004 or 68766.4.peg.487 or 68766.4.peg.684 | -
3HAD6M7: 6-methyl-3-hydroxy-heptanoyl-ACP hydro-lyase | 6-methyl-3-hydroxy-heptanoyl-ACP -> 6-methyl-trans-hept-2-enoyl-ACP + H2O | cytosol | - | 68766.4.peg.762 | -
3OAS6M7: 6-methyl-heptanoyl-ACPmalonyl-[acyl-carrier-protein] C-acyltransferase (decarboxylating) | 6-methyl-heptanoyl-ACP + H+ + Malonyl-[acyl-carrier protein] -> 8-methyl-3-oxo-nonanoyl-ACP + Acyl carrier protein + CO2 | cytosol | - | 68766.4.peg.415 and 68766.4.peg.418 | -
3OAR8M9: 8-methyl-3-oxo-nonanoyl-ACPNADP+ oxidoreductase | 8-methyl-3-oxo-nonanoyl-ACP + H+ + NADPH <-> 8-methyl-3-hydroxy-nonanoyl-ACP + NADP+ | cytosol | - | 68766.4.peg.1004 or 68766.4.peg.487 or 68766.4.peg.684 | -
3HAD8M9: 8-methyl-3-hydroxy-nonanoyl-ACP hydro-lyase | 8-methyl-3-hydroxy-nonanoyl-ACP -> 8-methyl-trans-non-2-enoyl-ACP + H2O | cytosol | - | 68766.4.peg.762 | -
3OAS8M9: 8-methyl-nonanoyl-ACPmalonyl-[acyl-carrier-protein] C-acyltransferase (decarboxylating) | 8-methyl-nonanoyl-ACP + H+ + Malonyl-[acyl-carrier protein] -> 10-methyl-3-oxo-undecanoyl-ACP + Acyl carrier protein + CO2 | cytosol | - | 68766.4.peg.415 and 68766.4.peg.418 | -
3OAR10M11: 10-methyl-3-oxo-undecanoyl-ACPNADP+ oxidoreductase | 10-methyl-3-oxo-undecanoyl-ACP + H+ + NADPH <-> 10-methyl-3-hydroxy-undecanoyl-ACP + NADP+ | cytosol | - | 68766.4.peg.1004 or 68766.4.peg.487 or 68766.4.peg.684 | -
3HAD10M11: 10-methyl-3-hydroxy-undecanoyl-ACP hydro-lyase | 10-methyl-3-hydroxy-undecanoyl-ACP -> 10-methyl-trans-undec-2-enoyl-ACP + H2O | cytosol | - | 68766.4.peg.762 | -
FACOALAI15: Fatty-acid--CoA ligase (ANTEISO15) | ATP-energy + CoA + Fatty acid (Anteiso-C15:0) <-> Fa4coa,Anteiso-C15:0 CoA Anteisopentadecanoyl-CoA + AMP + Diphosphate | cytosol | - | 68766.4.peg.976 | -
FACOALAI17: Fatty-acid--CoA ligase (ANTEISO17) | ATP-energy + CoA + Fatty acid (Anteiso-C17:0) <-> Fa12coa,Anteiso-C17:0 CoA Anteisoheptadecanoyl-CoA + AMP + Diphosphate | cytosol | - | 68766.4.peg.976 | -
FACOALI14: Fatty-acid--CoA ligase (ISO14) | ATP-energy + CoA + Fatty acid (Iso-C14:0) <-> AMP + Fa1coa,Iso-C14:0 CoA Isotetradecanoyl-CoA + Diphosphate | cytosol | - | 68766.4.peg.976 | -
FACOALI15: Fatty-acid--CoA ligase (ISO15) | ATP-energy + CoA + Fatty acid (Iso-C15:0) <-> AMP + Fa3coa,Iso-C15:0 CoA Isopentadecanoyl-CoA + Diphosphate | cytosol | - | 68766.4.peg.976 | -
FACOALI16: Fatty-acid--CoA ligase (ISO16) | ATP-energy + CoA + Fatty acid (iso-C16:0) <-> AMP + Fa6coa,Iso-C16:0 CoA Isohexadecanoyl-CoA + Diphosphate | cytosol | - | 68766.4.peg.976 | -
FACOALI17: Fatty-acid--CoA ligase (ISO17) | ATP-energy + CoA + Fatty acid (Iso-C17:0) <-> AMP + Fa11coa, Iso-C17:0 CoA Isoheptadecanoyl-CoA + Diphosphate | cytosol | - | 68766.4.peg.976 | -

Genes: 68766.4.peg.976, 68766.4.peg.1124, 68766.4.peg.762, 68766.4.peg.1004, 68766.4.peg.487, 68766.4.peg.684, 68766.4.peg.415, 68766.4.peg.418